1261063.4 (emmamglass/bacterialvaginosis_interactions): Aminobenzoate degradation
Organism: Gardnerella pickettii JCP8017B
4 reactions and 3 genes.
The model file names no subsystems; reactions are grouped by the subsystem or pathway that their identifiers have in BiGG, VMH, KEGG or MetaCyc, so a group may be only a fragment of its pathway.
Identifiers like vei:Veis_0353 are KEGG genes, often of other species, which seem to stand in for this genome's matching genes.

1. nitrosobenzene:NADP+ oxidoreductase (rxn31962_c), EC 1.7.1.-
   Nitrobenzol + NADPH + H+ ⇌ Nitrosobenzene + H2O + NADP  (cytosol)
   Genes: ag:AAK26512

2. hydroxylaminobenzene:NADP+ oxidoreductase (rxn32220_c), EC 1.7.1.-
   NADPH + H+ + Nitrosobenzene ⇌ N-Hydroxyarylamine + NADP  (cytosol)
   Genes: ag:AAK26512

3. Acylamide aminohydrolase (rxn03869_c), EC 3.5.1.4
   Benzamide + H2O → Benzoate + NH3  (cytosol)
   Genes: vei:Veis_0353 or lagg:B0E33_10030

4. 4-Hydroxybenzoate Carboxy-Lyase (Phenol-Forming) (rxn00921_c), EC 4.1.1.61
   4-Hydroxybenzoate + H+ → Phenol + CO2  (cytosol)